One subsystem of Path2Models BMID000000142704, a genome-scale metabolic model of Streptococcus suis (strain GZ1): 35 reactions and 36 genes.
The model assigns no subsystems; reactions are grouped by the KEGG pathway of their KEGG reaction, so a group may be only a fragment of its pathway. Arrows are two-way because the pipeline did not curate directions.

reaction | equation | compartment | EC | gene rule | PMID
UDP-glucose 4-epimerase | UDP-D-glucose(2-) <-> UDP-alpha-D-galactose | intracellular | 5.1.3.2 | SSGZ1_1271 | -
UDP-glucose:alpha-D-galactose-1-phosphate uridylyltransferase | alpha-D-galactose 1-phosphate(2-) + UDP-D-glucose(2-) <-> alpha-D-glucose 1-phosphate(2-) + UDP-alpha-D-galactose | intracellular | 2.7.7.12 | SSGZ1_0327 | -
alpha-D-Glucose 1-phosphate 1,6-phosphomutase | alpha-D-glucose 6-phosphate(2-) <-> alpha-D-glucose 1-phosphate(2-) | intracellular | 5.4.2.10, 5.4.2.2, 5.4.2.5, 5.4.2.6, 5.4.2.8 | SSGZ1_0675 | -
UTP:alpha-D-glucose-1-phosphate uridylyltransferase | H(+) + diphosphate(3-) + UDP-D-glucose(2-) <-> H(+) + UTP (3-) + alpha-D-glucose 1-phosphate(2-) | intracellular | 2.7.7.9 | SSGZ1_1852 | -
ATP:alpha-D-glucose-1-phosphate adenylyltransferase | H(+) + ATP + alpha-D-glucose 1-phosphate(2-) <-> diphosphate(3-) + ADP-D-glucose | intracellular | 2.7.7.27 | SSGZ1_0895 or SSGZ1_0896 | -
UTP:N-acetyl-alpha-D-glucosamine-1-phosphate uridylyltransferase | H(+) + diphosphate(3-) + UDP-N-acetyl-alpha-D-glucosamine(2-) <-> H(+) + UTP (3-) + N-acetyl-alpha-D-glucosamine 1-phosphate(2-) | intracellular | 2.7.7.23 | SSGZ1_1415 | -
Acetyl-CoA:D-glucosamine-1-phosphate N-acetyltransferase | H(+) + CoA + N-acetyl-alpha-D-glucosamine 1-phosphate(2-) <-> acetyl-CoA(4-) + alpha-D-glucosamine 1-phosphate(1-) | intracellular | 2.3.1.157 | SSGZ1_1415 | -
acetyl-CoA:D-glucosamine-6-phosphate N-acetyltransferase | H(+) + CoA + N-acetyl-D-glucosamine 6-phosphate <-> acetyl-CoA(4-) + 2-ammonio-2-deoxy-D-glucopyranose 6-phosphate(1-) | intracellular | 2.3.1.4 | SSGZ1_1114 | -
L-glutamine:D-fructose-6-phosphate isomerase (deaminating) | L-glutamine zwitterion + beta-D-fructofuranose 6-phosphate(2-) <-> 2-ammonio-2-deoxy-D-glucopyranose 6-phosphate(1-) + L-glutamate | intracellular | 2.6.1.16 | SSGZ1_0540 or SSGZ1_0625 | -
D-glucosamine-6-phosphate aminohydrolase (ketol isomerizing) | H2O + 2-ammonio-2-deoxy-D-glucopyranose 6-phosphate(1-) <-> NH4(+) + beta-D-fructofuranose 6-phosphate(2-) | intracellular | 3.5.99.6 | SSGZ1_0625 or SSGZ1_0540 | -
alpha-D-Glucose 6-phosphate ketol-isomerase | beta-D-fructofuranose 6-phosphate(2-) <-> alpha-D-glucose 6-phosphate(2-) | intracellular | 5.3.1.9 | SSGZ1_1862 | -
Protein-N(pai)-phosphohistidine:sugar N(pai)-phosphotransferase | 2 H(+) + alpha-D-glucose 6-phosphate(2-) + Protein histidine <-> D-glucopyranose + Protein N(pi)-phospho-L-histidine | intracellular | 2.7.1.69 | SSGZ1_0353 or SSGZ1_1244 | -
Protein-N(pai)-phosphohistidine:sugar N(pai)-phosphotransferase | 2 H(+) + D-mannopyranose 6-phosphate(2-) + Protein histidine <-> D-mannopyranose + Protein N(pi)-phospho-L-histidine | intracellular | 2.7.1.69 | SSGZ1_0400 or SSGZ1_0401 or SSGZ1_0402 or SSGZ1_0403 or SSGZ1_1603 or SSGZ1_1604 or SSGZ1_1605 | -
Protein-N(pai)-phosphohistidine:sugar N(pai)-phosphotransferase | 2 H(+) + N-acetyl-beta-muramate 6-phosphate + Protein histidine <-> N-acetylmuramate + Protein N(pi)-phospho-L-histidine | intracellular | 2.7.1.69 | SSGZ1_0353 | -
ATP:D-mannose 6-phosphotransferase | H(+) + D-mannopyranose 6-phosphate(2-) + ADP <-> D-mannopyranose + ATP | intracellular | 2.7.1.1, 2.7.1.7 | SSGZ1_0400 or SSGZ1_0401 or SSGZ1_0402 or SSGZ1_0403 or SSGZ1_1603 or SSGZ1_1604 or SSGZ1_1605 | -
ATP:alpha-D-glucose 6-phosphotransferase | H(+) + alpha-D-glucose 6-phosphate(2-) + ADP <-> ATP + alpha-D-glucose | intracellular | 2.7.1.1, 2.7.1.2 | SSGZ1_0812 | -
Polyphosphate:D-glucose 6-phosphotransferase | an oligophosphate + alpha-D-glucose <-> an oligophosphate + alpha-D-glucose 6-phosphate(2-) | intracellular | 2.7.1.63 | SSGZ1_0812 | -
ATP:D-fructose 6-phosphotransferase | H(+) + ADP + beta-D-fructofuranose 6-phosphate(2-) <-> beta-D-fructofuranose + ATP | intracellular | 2.7.1.1, 2.7.1.4 | SSGZ1_1637 | -
D-mannose-6-phosphate aldose-ketose-isomerase | beta-D-fructofuranose 6-phosphate(2-) <-> D-mannopyranose 6-phosphate(2-) | intracellular | 5.3.1.8 | SSGZ1_1438 | -
N-Acetyl-D-glucosamine-6-phosphate amidohydrolase | H2O + N-acetyl-D-glucosamine 6-phosphate <-> acetate + 2-ammonio-2-deoxy-D-glucopyranose 6-phosphate(1-) | intracellular | 3.5.1.25 | SSGZ1_1114 | -
D-Glucosamine 1-phosphate 1,6-phosphomutase | alpha-D-glucosamine 1-phosphate(1-) <-> 2-ammonio-2-deoxy-D-glucopyranose 6-phosphate(1-) | intracellular | 5.4.2.10, 5.4.2.2 | SSGZ1_1305 | -
UTP:alpha-D-galactose-1-phosphate uridylyltransferase | H(+) + diphosphate(3-) + UDP-alpha-D-galactose <-> H(+) + UTP (3-) + alpha-D-galactose 1-phosphate(2-) | intracellular | 2.7.7.10 | SSGZ1_0327 | -
ATP:D-galactose 1-phosphotransferase | H(+) + alpha-D-galactose 1-phosphate(2-) + ADP <-> ATP + D-galactopyranose | intracellular | 2.7.1.6 | SSGZ1_0326 | -
CTP:N-acetylneuraminate cytidylyltransferase | H(+) + diphosphate(3-) + CMP-N-acetyl-beta-neuraminate <-> N-acetylneuraminate + CTP(3-) | intracellular | 2.7.7.43 | SSGZ1_0574 | -
phosphoenolpyruvate:N-acetyl-D-mannosamine C-(1-carboxyvinyl)transferase (phosphate-hydrolysing, 2-carboxy-2-oxoethyl-forming) | H2O + N-acetyl-alpha-D-mannosamine + phosphoenolpyruvate <-> N-acetylneuraminate + phosphate | intracellular | 2.5.1.56, 4.1.3.19 | SSGZ1_0571 | -
CTP:N-glycoloylneuraminate cytidylyltransferase | H(+) + diphosphate(3-) + CMP-N-glycoloyl-beta-neuraminate(2-) <-> N-glycoloylneuraminate + CTP(3-) | intracellular | 2.7.7.43 | SSGZ1_0574 | -
UDP-N-acetyl-D-glucosamine 2-epimerase | H2O + UDP-N-acetyl-alpha-D-glucosamine(2-) <-> H(+) + UDP + N-acetyl-alpha-D-mannosamine | intracellular | 3.2.1.-, 3.2.1.183, 5.1.3.14 | SSGZ1_0572 | -
UDP-N-acetyl-D-glucosamine 2-epimerase | UDP-N-acetyl-alpha-D-glucosamine(2-) <-> UDP-N-acetyl-alpha-D-mannosamine | intracellular | 5.1.3.14 | SSGZ1_0572 | -
Phosphoenolpyruvate:UDP-N-acetyl-D-glucosamine 1-carboxyvinyl-transferase | UDP-N-acetyl-alpha-D-glucosamine(2-) + phosphoenolpyruvate <-> UDP-N-acetyl-3-O-(1-carboxylatovinyl)-alpha-D-glucosamine + phosphate | intracellular | 2.5.1.7 | SSGZ1_1028 or SSGZ1_1451 | -
UDP-N-acetylmuramate:NADP+ oxidoreductase | H(+) + NADH(2-) + UDP-N-acetyl-3-O-(1-carboxylatovinyl)-alpha-D-glucosamine <-> UDP-N-acetyl-alpha-D-muramate + NAD(+) | intracellular | 1.1.1.158 | SSGZ1_0787 | -
UDP-N-acetylmuramate:NADP+ oxidoreductase | H(+) + UDP-N-acetyl-3-O-(1-carboxylatovinyl)-alpha-D-glucosamine + NADPH <-> NADP(+) + UDP-N-acetyl-alpha-D-muramate | intracellular | 1.1.1.158 | SSGZ1_0787 | -
N-Acetyl-D-glucosamine 6-phosphate 2-epimerase | N-acetyl-D-glucosamine 6-phosphate <-> N-acetyl-D-mannosamine-6-phosphate | intracellular | 5.1.3.9 | SSGZ1_1245 | -
phosphoenolpyruvate:N-acetyl-D-mannosamine-6-phosphate C-(1-carboxyvinyl)transferase (phosphate-hydrolysing, 2-carboxy-2-oxoethyl-forming) | N-acetyl-D-mannosamine-6-phosphate + H2O + phosphoenolpyruvate <-> N-acetylneuraminate-9-phosphate + phosphate | intracellular | 2.5.1.56, 2.5.1.57 | SSGZ1_0571 | -
N-acetylmuramate 6-phosphate hydro-lyase (N-acetyl-D-glucosamine 6-phosphate forming) | (R)-lactate + N-acetyl-D-glucosamine 6-phosphate <-> N-acetyl-beta-muramate 6-phosphate + H2O | intracellular | 4.2.1.126 | SSGZ1_1746 | -
chitobiose N-acetylglucosaminohydrolase | N,N'-diacetylchitobiose + H2O <-> 2 N-acetyl-D-glucosamine | intracellular | 3.2.1.52 | SSGZ1_0621 or SSGZ1_1015 or SSGZ1_1016 | -

Genes: SSGZ1_0353, SSGZ1_1244, SSGZ1_1862, SSGZ1_0675, SSGZ1_0812, SSGZ1_1852, SSGZ1_0400, SSGZ1_0401, SSGZ1_0402, SSGZ1_0403, SSGZ1_1603, SSGZ1_1604, SSGZ1_1605, SSGZ1_1637, SSGZ1_1438, SSGZ1_1271, SSGZ1_0327, SSGZ1_0326, SSGZ1_0540, SSGZ1_0625, SSGZ1_0895, SSGZ1_0896, SSGZ1_1415, SSGZ1_0572, SSGZ1_0574, SSGZ1_1114, SSGZ1_1305, SSGZ1_1028, SSGZ1_1451, SSGZ1_0787, SSGZ1_0571, SSGZ1_1245, SSGZ1_1746, SSGZ1_0621, SSGZ1_1015, SSGZ1_1016

Subsystem: Amino sugar and nucleotide sugar metabolism